A KEGG organism pathway
Organism: Chlamydia trachomatis G/SotonG1 (Prokaryotes > Bacteria > Chlamydiota > Chlamydia)
The steps and any description are KEGG's general ones. This genome's genes are matched to them by orthology.

[Reaction sequence 1]
1) D-Fructose 6-phosphate => D-Glucosamine 6-phosphate. L-Glutamine + D-Fructose 6-phosphate <=> L-Glutamate + D-Glucosamine 6-phosphate (R00768, EC 2.6.1.16). Catalysed by glutamine---fructose-6-phosphate transaminase (isomerizing): SOTONG1_00872.
2) D-Glucosamine 6-phosphate => alpha-D-Glucosamine 1-phosphate. alpha-D-Glucosamine 1-phosphate <=> D-Glucosamine 6-phosphate (R02060, EC 5.4.2.10). Catalysed by phosphoglucosamine mutase: SOTONG1_00871.
3) alpha-D-Glucosamine 1-phosphate => N-Acetyl-alpha-D-glucosamine 1-phosphate. Acetyl-CoA + alpha-D-Glucosamine 1-phosphate <=> CoA + N-Acetyl-alpha-D-glucosamine 1-phosphate (R05332, EC 2.3.1.157). Catalysed by glucosamine-1-phosphate N-acetyltransferase: SOTONG1_00665.
4) N-Acetyl-alpha-D-glucosamine 1-phosphate => UDP-N-acetyl-alpha-D-glucosamine. UTP + N-Acetyl-alpha-D-glucosamine 1-phosphate <=> Diphosphate + UDP-N-acetyl-alpha-D-glucosamine (R00416, EC 2.7.7.23). Catalysed by UDP-N-acetylglucosamine/UDP-N-acetylgalactosamine diphosphorylase: SOTONG1_00761.

[Reaction sequence 2]
1) D-Fructose 6-phosphate => D-Glucosamine 6-phosphate. Reaction R00768 (SOTONG1_00872), as in step 1 of reaction sequence 1.
2) D-Glucosamine 6-phosphate => alpha-D-Glucosamine 1-phosphate. Reaction R02060 (SOTONG1_00871), as in step 2 of reaction sequence 1.
3) alpha-D-Glucosamine 1-phosphate => N-Acetyl-alpha-D-glucosamine 1-phosphate. Reaction R05332 (SOTONG1_00665), as in step 3 of reaction sequence 1.
4) N-Acetyl-alpha-D-glucosamine 1-phosphate => UDP-N-acetyl-alpha-D-glucosamine. Reaction R00416 (SOTONG1_00761), as in step 4 of reaction sequence 1.
5) UDP-N-acetyl-alpha-D-glucosamine => UDP-N-acetyl-3-(1-carboxyvinyl)-D-glucosamine. Phosphoenolpyruvate + UDP-N-acetyl-alpha-D-glucosamine <=> UDP-N-acetyl-3-(1-carboxyvinyl)-D-glucosamine + Orthophosphate (R00660, EC 2.5.1.7). Catalysed by UDP-N-acetylglucosamine 1-carboxyvinyltransferase: SOTONG1_00481.
6) UDP-N-acetyl-3-(1-carboxyvinyl)-D-glucosamine => UDP-N-acetylmuramate. UDP-N-acetylmuramate + NAD+ <=> UDP-N-acetyl-3-(1-carboxyvinyl)-D-glucosamine + NADH + H+ (R03191, EC 1.3.1.98). Catalysed by UDP-N-acetylmuramate dehydrogenase: SOTONG1_00888. Alternatively: UDP-N-acetylmuramate + NADP+ <=> UDP-N-acetyl-3-(1-carboxyvinyl)-D-glucosamine + NADPH + H+ (R03192, EC 1.3.1.98). Catalysed by UDP-N-acetylmuramate dehydrogenase: SOTONG1_00888.

[Reaction sequence 3 (genes listed for only part of it)]
1) D-Ribulose 5-phosphate => D-Arabinose 5-phosphate. D-Arabinose 5-phosphate <=> D-Ribulose 5-phosphate (R01530, EC 5.3.1.13). Catalysed by arabinose-5-phosphate isomerase: SOTONG1_00419.
2) D-Arabinose 5-phosphate => 3-Deoxy-D-manno-octulosonate 8-phosphate. 3-Deoxy-D-manno-octulosonate 8-phosphate + Orthophosphate <=> Phosphoenolpyruvate + D-Arabinose 5-phosphate + H2O (R03254, EC 2.5.1.55). Catalysed by 2-dehydro-3-deoxyphosphooctonate aldolase (KDO 8-P synthase): SOTONG1_00694.
3) 3-Deoxy-D-manno-octulosonate 8-phosphate => 3-Deoxy-D-manno-octulosonate. Reaction R03350. No gene is listed for this step.
4) 3-Deoxy-D-manno-octulosonate => CMP-3-deoxy-D-manno-octulosonate. CTP + 3-Deoxy-D-manno-octulosonate <=> Diphosphate + CMP-3-deoxy-D-manno-octulosonate (R03351, EC 2.7.7.38). Catalysed by 3-deoxy-manno-octulosonate cytidylyltransferase (CMP-KDO synthetase): SOTONG1_00187.

[Further reactions]
- D-Mannose 6-phosphate <=> D-Mannose 1-phosphate (R01818, EC 5.4.2.8). Catalysed by phosphomannomutase: SOTONG1_00304.
- N-Acetyl-alpha-D-galactosamine 1-phosphate => UDP-N-acetyl-D-galactosamine. UTP + N-Acetyl-alpha-D-galactosamine 1-phosphate <=> Diphosphate + UDP-N-acetyl-D-galactosamine (R10183, EC 2.7.7.83). Catalysed by UDP-N-acetylglucosamine/UDP-N-acetylgalactosamine diphosphorylase: SOTONG1_00761.
- D-Glucose 1-phosphate => ADP-glucose. ATP + D-Glucose 1-phosphate <=> Diphosphate + ADP-glucose (R00948, EC 2.7.7.27). Catalysed by glucose-1-phosphate adenylyltransferase: SOTONG1_00519.
- alpha-D-Glucose 6-phosphate <=> D-Fructose 6-phosphate (R13199, EC 5.3.1.9). Catalysed by glucose-6-phosphate isomerase: SOTONG1_00397.

Name of this pathway: Biosynthesis of nucleotide sugars - Chlamydia trachomatis G/SotonG1
KEGG pathway ctrg01250
Class: Pathway map

[Modules complete in this genome]
- UDP-GlcNAc biosynthesis, prokaryotes, Fru-6P => UDP-GlcNAc (M00909)
